AGORA2 Enterococcus faecalis B1719: Glutamate metabolism
Organism: Enterococcus faecalis B1719
6 reactions and 6 genes.

reaction | equation | compartment | EC | gene rule | PMID
glutamate racemase | D-Glutamate <=> L-glutamate | cytosol | 5.1.1.3 | 1157350.3.1101.peg | -
L-Alanine Transaminase | 2-Oxoglutarate + L-alanine <=> L-glutamate + Pyruvate | cytosol | 2.6.1.2 | 1157350.3.1285.peg | -
Glutamine Synthetase | ATP + L-glutamate + Ammonium => ADP + L-glutamine + proton + hydrogenphosphate | cytosol | 6.3.1.2 | 1157350.3.2091_18.peg | -
L-Glutamate:NADP+ oxidoreductase (transaminating) | 2 L-glutamate + Nicotinamide adenine dinucleotide phosphate <=> 2-Oxoglutarate + L-glutamine + proton + Nicotinamide adenine dinucleotide phosphate - reduced | cytosol | 1.4.1.13 | (S9I_RS15990 or S9I_RS16090) and unknown gene | -
glutamate synthase (NADH2) | 2-Oxoglutarate + L-glutamine + proton + Nicotinamide adenine dinucleotide - reduced => 2 L-glutamate + Nicotinamide adenine dinucleotide | cytosol | 1.4.1.13 | 1157350.3.2379_2.peg | -
1-pyrroline-5-carboxylate dehydrogenase | 1-Pyrroline-5-carboxylate + 2 Water + Nicotinamide adenine dinucleotide => L-glutamate + proton + Nicotinamide adenine dinucleotide - reduced | cytosol | 1.5.1.12 | - | -

Genes: 1157350.3.1285.peg, 1157350.3.2091_18.peg, S9I_RS15990, S9I_RS16090, 1157350.3.1101.peg, 1157350.3.2379_2.peg